One subsystem of AGORA2 Bacillus cereus BAG2O 3, a genome-scale metabolic model of Bacillus cereus BAG2O 3, version 2.01: 42 reactions and 52 genes.

reaction | equation | compartment | EC | gene rule | PMID
alcophosphamide:NAD+ oxidoreductase | Aldophosphamide + proton + Nicotinamide adenine dinucleotide - reduced <=> Alcophosphamide + Nicotinamide adenine dinucleotide | cytosol | - | WP_033659680.1 or ICS_RS16975 or WP_048894636.1 or WP_016087690.1 or WP_016089219.1 or ICS_RS06025 or ICS_RS15095 | -
benzene-1,4-dicarboxylate, NADH:oxygen oxidoreductase | 1,4-Benzenedicarboxylic acid + proton + Nicotinamide adenine dinucleotide - reduced + O2 => (3S,4R)-3,4-Dihydroxycyclohexa-1,5-diene-1,4-dicarboxylate + Nicotinamide adenine dinucleotide | cytosol | - | WP_016088687.1 | -
2-carboxybenzaldehyde dehydrogenase | Water + Nicotinamide adenine dinucleotide + o-Formylbenzoic acid <=> 2 proton + Nicotinamide adenine dinucleotide - reduced + Phthalate | cytosol | - | ICS_RS09030 or WP_000414854.1 | -
Cycloeucalenol lyase (cyclopropane-decyclizing) | Cycloeucalenol <=> Obtusifoliol | cytosol | - | WP_016088340.1 | -
Cyclohexylamine:oxygen oxidoreductase (deaminating) | Cyclohexylamine + Water + O2 => Cyclohexanone + Hydrogen peroxide + Ammonium | cytosol | - | ICS_RS05720 or WP_016086151.1 | -
(1-Hydroxycyclohexan-1-yl)acetyl-CoA cyclohexanone-lyase | (1-Hydroxycyclohexan-1-yl)acetyl-CoA <=> Acetyl-CoA + Cyclohexanone + proton | cytosol | - | ICS_RS17825 or WP_016088196.1 | -
Acetyl-CoA:chloramphenicol O3-acetyltransferase | Acetyl-CoA + Chloramphenicol <=> Chloramphenicol 3-acetate + Coenzyme A | cytosol | - | ICS_RS04025 or WP_016085878.1 | -
cyclohexane-1,2-dione acylhydrolase (decyclizing) | 6-Oxohexanoate + proton <=> Cyclohexan-1,2-dione + Water | cytosol | - | ICS_RS26480 or WP_016089596.1 | -
cis-3-Chloro-2-propene-1-ol:NAD+ oxidoreductase | cis-3-Chloro-2-propene-1-ol + Nicotinamide adenine dinucleotide <=> cis-3-Chloroallyl aldehyde + proton + Nicotinamide adenine dinucleotide - reduced | cytosol | - | ICS_RS06025 or ICS_RS15095 or WP_016089219.1 or WP_016087690.1 or ICS_RS16975 or WP_033659680.1 or WP_048894636.1 | -
Cyromazine hydrolase | Cyclopropylmelamine + Water + proton <=> N-Cyclopropylammeline + Ammonium | cytosol | - | ICS_RS06240 | -
N-Cyclopropylammeline Hydrolase | N-Cyclopropylammeline + Water + proton <=> N-Cyclopropylammelide + Ammonium | cytosol | - | ICS_RS06240 | -
N-Cyclopropylammelide Hydrolase | N-Cyclopropylammelide + Water + proton <=> Cyanuric acid + Cyclopropylamine | cytosol | - | ICS_RS06240 | -
Malonyl-CoA:3,4-dichloroaniline N-malonyltransferase | 3,4-Dichloroaniline + Malonyl-CoA <=> N-(3,4-Dichlorophenyl)-malonamate + Coenzyme A | cytosol | - | ICS_RS10760 or WP_016086927.1 | -
Dichloromethane chloride-lyase (chloride-hydrolysing) | Dichloromethane + Water <=> 2 Hydrochloric Acid + formaldehyde | cytosol | - | ICS_RS21915 | -
formaldehyde:NAD+ oxidoreductase (mycothiol-formylating) | formaldehyde + Mycothiol + Nicotinamide adenine dinucleotide <=> proton + Nicotinamide adenine dinucleotide - reduced + S-Formylmycothiol | cytosol | - | ICS_RS09030 or WP_000414854.1 | -
5,6-dihydro-5-fluorouracil amidohydrolase | 5,6-Dihydro-5-fluorouracil + Water <=> alpha-Fluoro-beta-ureidopropionic acid + proton | cytosol | - | ICS_RS10960 or ICS_RS28150 or ICS_RS28735 or ICS_RS15855 or ICS_RS17120 or ICS_RS12460 | -
Diisopropyl-fluorophosphate fluorohydrolase | Water + Isoflurophate <=> Diisopropyl phosphate + 2 proton + Hydrogen fluoride | cytosol | - | WP_016090022.1 | -
5-deoxy-5-fluorocytidine aminohydrolase | 5-Deoxy-5-fluorocytidine + Water + proton <=> 5-Deoxy-5-fluorouridine + Ammonium | cytosol | - | ICS_RS06945 | -
S-adenosyl-L-methionine:erythromycin-D 3-O-methyltransferase | S-Adenosyl-L-homocysteine + Erythromycin B + proton <=> S-Adenosyl-L-methionine + Erythromycin D | cytosol | - | ICS_RS21865 or WP_016088877.1 | -
S-adenosyl-L-methionine:erythromycin-C 3-O-methyltransferase | S-Adenosyl-L-homocysteine + Erythromycin A + proton <=> S-Adenosyl-L-methionine + Erythromycin C | cytosol | - | ICS_RS21865 or WP_016088877.1 | -
ATP:5-fluorodeoxyuridine 5-phosphotransferase | 5-Fluorodeoxyuridine + ATP <=> 5-Fluorodeoxyuridine monophosphate + ADP | cytosol | - | WP_016088708.1 | -
5-fluorouridine monophosphate:diphosphate phospho-alpha-D-ribosyl-transferase | 5-Fluorouracil + proton + 5-Phospho-alpha-D-ribose 1-diphosphate <=> 5-Fluorouridine monophosphate + Diphosphate | cytosol | - | WP_000879028.1 or ICS_RS26170 | -
ATP:guanidinoethyyl-methyl-phosphate phosphotransferase | ATP + Guanidinoethyl methyl phosphate <=> ADP + proton + N-Phosphoguanidinoethyl methyl phosphate | cytosol | - | ICS_RS07985 | -
2-hydroxybiphenyl-2-sulfinate sulfohydrolase | Water + 2-(2-Hydroxyphenyl)benzenesulfinate <=> 2-Hydroxybiphenyl + proton + Sulfite | cytosol | - | WP_033659764.1 or ICS_RS07875 | -
Trichloroethanol:NAD+ Oxidoreductase | Chloral Hydrate + proton + Nicotinamide adenine dinucleotide - reduced => Trichloroethanol + Water + Nicotinamide adenine dinucleotide | cytosol | 1.1.1.1 | WP_048894636.1 or ICS_RS16975 or WP_033659680.1 or WP_016087690.1 or WP_016089219.1 or ICS_RS15095 or ICS_RS06025 | -
4-Hydroxymethylsalicylaldehyde: NAD+ Oxidoreductase | 2-Hydroxy-4-hydroxymethyl-benzaldehyde + Water + Nicotinamide adenine dinucleotide <=> 4-Hydroxymethylsalicylate + 2 proton + Nicotinamide adenine dinucleotide - reduced | cytosol | - | WP_000414854.1 or ICS_RS09030 | -
1-Hydroxy-2-naphthaldehyde: NAD+ Oxidoreductase | 1-Hydroxy-2-naphthaldehyde + Water + Nicotinamide adenine dinucleotide <=> 1-Hydroxy-2-naphthoate + 2 proton + Nicotinamide adenine dinucleotide - reduced | cytosol | - | WP_000414854.1 or ICS_RS09030 | -
4-hydroxy-5-phenyltetrahydro-1,3-oxazin-2-one:NAD+ oxidoreductase | 4-Hydroxy-5-phenyltetrahydro-1,3-oxazin-2-one + Nicotinamide adenine dinucleotide <=> 5-Phenyl-1,3-oxazinane-2,4-dione + proton + Nicotinamide adenine dinucleotide - reduced | cytosol | - | WP_033659680.1 or ICS_RS16975 or WP_048894636.1 or ICS_RS06025 or ICS_RS15095 or WP_016089219.1 or WP_016087690.1 | -
Isopenicillin N epimerase?è | Isopenicillin N <=> Penicillin N | cytosol | - | WP_016089126.1 or WP_016087521.1 or WP_016087522.1 | -
ATP:5-methyldeoxycytidine-5-phosphate phosphotransferase | ATP + Deoxy-5-methylcytidylate <=> 5-Methyldeoxycytidine diphosphate + ADP | cytosol | - | WP_016088441.1 or WP_000042667.1 | -
3-Methylsalicylaldehyde: NAD+ Oxidoreductase | Water + 2-Hydroxy-3-methylbenzaldehyde + Nicotinamide adenine dinucleotide <=> 3-Methylsalicylate + 2 proton + Nicotinamide adenine dinucleotide - reduced | cytosol | - | ICS_RS09030 or WP_000414854.1 | -
1-Naphthaldehyde: NAD+ Oxidoreductase | 1-Naphthaldehyde + Water + Nicotinamide adenine dinucleotide <=> alpha-Naphthoic acid + 2 proton + Nicotinamide adenine dinucleotide - reduced | cytosol | - | ICS_RS09030 or WP_000414854.1 | -
2-Naphthaldehyde: NAD+ Oxidoreductase | 2-Naphthaldehyde + Water + Nicotinamide adenine dinucleotide <=> beta-Naphthoic acid + 2 proton + Nicotinamide adenine dinucleotide - reduced | cytosol | - | WP_000414854.1 or ICS_RS09030 | -
Penicillin hydrolase | Water + Penicillin <=> proton + Penicilloic acid | cytosol | - | ICS_RS15855 or ICS_RS12460 or ICS_RS17120 or ICS_RS28735 or ICS_RS28150 or ICS_RS10960 | -
Penicillin G Hydrolase | Water + Penicillin G => Benzylpenicilloic acid + proton | cytosol | - | ICS_RS28735 or ICS_RS15855 or ICS_RS17120 or ICS_RS12460 or ICS_RS10960 or ICS_RS28150 | -
Paraoxon Hydrolase | Water + Paraoxon <=> 4-nitrophenolate + Diethylphosphoric acid + proton | cytosol | - | ICS_RS21305 or WP_016088783.1 | -
Parathion Hydrolase | Water + Parathion <=> 4-nitrophenolate + Diethylthiophosphoric acid + proton | cytosol | - | WP_016088783.1 or ICS_RS21305 | -
2-phenyl-1,3-propanediol monocarbamate:NAD+ oxidoreductase | 2-Phenyl-1,3-propanediol monocarbamate + Nicotinamide adenine dinucleotide <=> 3-Carbamoyl-2-phenylpropionaldehyde + proton + Nicotinamide adenine dinucleotide - reduced | cytosol | - | ICS_RS06025 or ICS_RS15095 or WP_016089219.1 or WP_016087690.1 or ICS_RS16975 or WP_033659680.1 or WP_048894636.1 | -
ATP:streptomycin 6-phosphotransferase | ATP + Streptomycin <=> ADP + Streptomycin 6-phosphate | cytosol | - | ICS_RS00320 or ICS_RS00315 | -
trans-3-Chloro-2-propene-1-ol:NAD+ oxidoreductase | Nicotinamide adenine dinucleotide + trans-3-Chloro-2-propene-1-ol <=> proton + Nicotinamide adenine dinucleotide - reduced + trans-3-Chloroallyl aldehyde | cytosol | - | WP_048894636.1 or WP_033659680.1 or ICS_RS16975 or WP_016087690.1 or WP_016089219.1 or ICS_RS15095 or ICS_RS06025 | -
6-thioinosine 5-monophosphate:NAD+ oxidoreductase | 6-Thioinosine 5-monophosphate + Water + Nicotinamide adenine dinucleotide <=> 6-Thioxanthine 5-monophosphate + proton + Nicotinamide adenine dinucleotide - reduced | cytosol | - | WP_016085331.1 | -
ATP:viomycin O-phosphotransferase | ATP + Viomycin <=> ADP + proton + O-Phosphoviomycin | cytosol | - | ICS_RS06360 or WP_016086245.1 or WP_000977669.1 | -

Subsystem: Xenobiotics metabolism